Pathway: Amino sugar and nucleotide sugar metabolism - Escherichia coli UM146
KEGG pathway elu00520
Organism: Escherichia coli UM146 (Prokaryotes > Bacteria > Enterobacteria > Escherichia)
The steps and any description are KEGG's general ones. This genome's genes are matched to them by orthology.
Class: Metabolism > Carbohydrate metabolism

## UDP-MurNAc biosynthesis, Fru-6P => UDP-MurNAc (module M00995, complete in this genome)
(1) D-Fructose 6-phosphate => D-Glucosamine 6-phosphate. L-Glutamine + D-Fructose 6-phosphate <=> L-Glutamate + D-Glucosamine 6-phosphate (R00768, EC 2.6.1.16). Catalysed by glutamine---fructose-6-phosphate transaminase (isomerizing): UM146_18835.
(2) D-Glucosamine 6-phosphate <=> alpha-D-Glucosamine 1-phosphate. alpha-D-Glucosamine 1-phosphate <=> D-Glucosamine 6-phosphate (R02060, EC 5.4.2.10). Catalysed by phosphoglucosamine mutase: glmM (UM146_00500).
(3) alpha-D-Glucosamine 1-phosphate => N-Acetyl-alpha-D-glucosamine 1-phosphate. Acetyl-CoA + alpha-D-Glucosamine 1-phosphate <=> CoA + N-Acetyl-alpha-D-glucosamine 1-phosphate (R05332, EC 2.3.1.157). Catalysed by bifunctional UDP-N-acetylglucosamine pyrophosphorylase / glucosamine-1-phosphate N-acetyltransferase: glmU (UM146_18840).
(4) N-Acetyl-alpha-D-glucosamine 1-phosphate => UDP-N-acetyl-alpha-D-glucosamine. UTP + N-Acetyl-alpha-D-glucosamine 1-phosphate <=> Diphosphate + UDP-N-acetyl-alpha-D-glucosamine (R00416, EC 2.7.7.23). Catalysed by bifunctional UDP-N-acetylglucosamine pyrophosphorylase / glucosamine-1-phosphate N-acetyltransferase: glmU.
(5) UDP-N-acetyl-alpha-D-glucosamine => UDP-N-acetyl-3-(1-carboxyvinyl)-D-glucosamine. Phosphoenolpyruvate + UDP-N-acetyl-alpha-D-glucosamine <=> UDP-N-acetyl-3-(1-carboxyvinyl)-D-glucosamine + Orthophosphate (R00660, EC 2.5.1.7). Catalysed by UDP-N-acetylglucosamine 1-carboxyvinyltransferase: UM146_00435.
(6) UDP-N-acetyl-3-(1-carboxyvinyl)-D-glucosamine => UDP-N-acetylmuramate. UDP-N-acetylmuramate + NAD+ <=> UDP-N-acetyl-3-(1-carboxyvinyl)-D-glucosamine + NADH + H+ (R03191, EC 1.3.1.98). Catalysed by UDP-N-acetylmuramate dehydrogenase: murB (UM146_16625). Alternatively: UDP-N-acetylmuramate + NADP+ <=> UDP-N-acetyl-3-(1-carboxyvinyl)-D-glucosamine + NADPH + H+ (R03192, EC 1.3.1.98). Catalysed by UDP-N-acetylmuramate dehydrogenase: murB.

## UDP-Glc biosynthesis, Glc => UDP-Glc (module M00549, complete in this genome)
(1) alpha-D-Glucose => alpha-D-Glucose 6-phosphate. ATP + alpha-D-Glucose <=> ADP + alpha-D-Glucose 6-phosphate (R01786, EC 2.7.1.2). Catalysed by glucokinase: glk (UM146_04660).
(2) alpha-D-Glucose 6-phosphate <=> D-Glucose 1-phosphate. D-Glucose 1-phosphate <=> alpha-D-Glucose 6-phosphate (R00959, EC 5.4.2.2). Catalysed by phosphoglucomutase: UM146_14115.
(3) D-Glucose 1-phosphate <=> UDP-glucose. UTP + D-Glucose 1-phosphate <=> Diphosphate + UDP-glucose (R00289, EC 2.7.7.9). Catalysed by UTP--glucose-1-phosphate uridylyltransferase: UM146_06585, UM146_10890.

## GDP-Man biosynthesis, Fru-6P => GDP-Man (module M01000, complete in this genome)
(1) D-Fructose 6-phosphate <=> D-Mannose 6-phosphate. D-Mannose 6-phosphate <=> D-Fructose 6-phosphate (R00772, EC 5.3.1.8). Catalysed by mannose-6-phosphate isomerase: UM146_09090.
(2) D-Mannose 6-phosphate <=> D-Mannose 1-phosphate (R01818, EC 5.4.2.8). Catalysed by phosphomannomutase: UM146_06555.
(3) D-Mannose 1-phosphate <=> GDP-mannose. GTP + D-Mannose 1-phosphate <=> Diphosphate + GDP-mannose (R00885, EC 2.7.7.13). Catalysed by mannose-1-phosphate guanylyltransferase: UM146_06550.

## UDP-Gal biosynthesis, Gal => UDP-Gal (module M00554, complete in this genome)
(1) alpha-D-Galactose => alpha-D-Galactose 1-phosphate. ATP + alpha-D-Galactose <=> ADP + alpha-D-Galactose 1-phosphate (R01092, EC 2.7.1.6). Catalysed by galactokinase: UM146_13870.
(2) alpha-D-Galactose 1-phosphate <=> UDP-alpha-D-galactose. UDP-glucose + alpha-D-Galactose 1-phosphate <=> D-Glucose 1-phosphate + UDP-alpha-D-galactose (R00955, EC 2.7.7.12). Catalysed by UDPglucose--hexose-1-phosphate uridylyltransferase: UM146_13865.

## Further reactions
- 1,6-Anhydro-N-acetyl-beta-muramate => N-Acetylmuramic acid 6-phosphate. ATP + 1,6-Anhydro-N-acetyl-beta-muramate + H2O <=> ADP + N-Acetylmuramic acid 6-phosphate (R12755, EC 2.7.1.170). Catalysed by anhydro-N-acetylmuramic acid kinase: anmK (UM146_08950).
- UDP-glucose => UDP-glucuronate. UDP-glucose + H2O + 2 NAD+ <=> UDP-glucuronate + 2 NADH + 2 H+ (R00286, EC 1.1.1.22). Catalysed by UDPglucose 6-dehydrogenase: UM146_06655.
- N-Acetyl-D-glucosamine => N-Acetyl-D-glucosamine 6-phosphate. ATP + N-Acetyl-D-glucosamine <=> ADP + N-Acetyl-D-glucosamine 6-phosphate (R01201, EC 2.7.1.59). Catalysed by N-acetylglucosamine kinase: UM146_11725.
- UDP-glucose <=> UDP-alpha-D-galactose (R00291, EC 5.1.3.2). Catalysed by UDP-glucose 4-epimerase: UM146_13860.
- D-Glucosamine 6-phosphate => D-Fructose 6-phosphate. D-Glucosamine 6-phosphate + H2O <=> D-Fructose 6-phosphate + Ammonia (R00765, EC 3.5.99.6). Catalysed by glucosamine-6-phosphate deaminase: nagB (UM146_14215).
- UDP-N-acetyl-alpha-D-glucosamine <=> UDP-N-acetyl-D-mannosamine (R00420, EC 5.1.3.14). Catalysed by UDP-N-acetylglucosamine 2-epimerase (non-hydrolysing): UM146_19070.
- Chitin => N-Acetyl-D-glucosamine. Chitin + H2O <=> N-Acetyl-D-glucosamine + Chitin (R01206, EC 3.2.1.14). Catalysed by bifunctional chitinase/lysozyme: UM146_16600.
- N-Acetyl-D-mannosamine => N-Acetyl-D-mannosamine 6-phosphate. ATP + N-Acetyl-D-mannosamine <=> ADP + N-Acetyl-D-mannosamine 6-phosphate (R02705, EC 2.7.1.60). Catalysed by N-acylmannosamine kinase: UM146_00295.
- N-Acetyl-D-mannosamine 6-phosphate <=> N-Acetyl-D-glucosamine 6-phosphate. N-Acetyl-D-glucosamine 6-phosphate <=> N-Acetyl-D-mannosamine 6-phosphate (R02087, EC 5.1.3.9). Catalysed by N-acylglucosamine-6-phosphate 2-epimerase: UM146_00290.
- N-Acetyl-D-glucosamine 6-phosphate => D-Glucosamine 6-phosphate. N-Acetyl-D-glucosamine 6-phosphate + H2O <=> D-Glucosamine 6-phosphate + Acetate (R02059, EC 3.5.1.25). Catalysed by N-acetylglucosamine-6-phosphate deacetylase: nagA (UM146_14220).
- N-Acetyl-D-glucosamine => N-Acetyl-D-glucosamine 6-phosphate. Protein N(pi)-phospho-L-histidine + N-Acetyl-D-glucosamine <=> Protein histidine + N-Acetyl-D-glucosamine 6-phosphate (R05199, EC 2.7.1.193). Catalysed by sugar PTS system EIIA component: UM146_04535; N-acetylglucosamine PTS system EIICBA or EIICB component: UM146_14210.
- Chitin => Chitobiose. Chitin + H2O <=> Chitobiose + Chitin (R02334, EC 3.2.1.14). Catalysed by bifunctional chitinase/lysozyme: UM146_16600.
- Chitobiose => N-Acetyl-D-glucosamine. Chitobiose + H2O <=> 2 N-Acetyl-D-glucosamine (R00022, EC 3.2.1.52). Catalysed by beta-N-acetylhexosaminidase: UM146_11790.
- N-Acetylmuramic acid 6-phosphate <=> N-Acetyl-D-glucosamine 6-phosphate. (R)-Lactate + N-Acetyl-D-glucosamine 6-phosphate <=> N-Acetylmuramic acid 6-phosphate + H2O (R08555, EC 4.2.1.126). Catalysed by N-acetylmuramic acid 6-phosphate etherase: murQ (UM146_04490).
- N-Acetylmuramate => N-Acetylmuramic acid 6-phosphate. N-Acetylmuramate + Protein N(pi)-phospho-L-histidine <=> N-Acetylmuramic acid 6-phosphate + Protein histidine (R08559, EC 2.7.1.192). Catalysed by sugar PTS system EIIA component: UM146_04535; N-acetylmuramic acid PTS system EIICB component: murP (UM146_04485).
- alpha-D-Glucose 6-phosphate <=> beta-D-Fructose 6-phosphate (R02740, EC 5.3.1.9). Catalysed by glucose-6-phosphate isomerase: pgi (UM146_20240).
- alpha-D-Glucose 6-phosphate <=> D-Fructose 6-phosphate (R13199, EC 5.3.1.9). Catalysed by glucose-6-phosphate isomerase: pgi.
- D-Glucose 1-phosphate <=> ADP-glucose. ATP + D-Glucose 1-phosphate <=> Diphosphate + ADP-glucose (R00948, EC 2.7.7.27). Catalysed by glucose-1-phosphate adenylyltransferase: glgC (UM146_17255).
- D-Mannose => D-Mannose 6-phosphate. Protein N(pi)-phospho-L-histidine + D-Mannose <=> Protein histidine + D-Mannose 6-phosphate (R02630, EC 2.7.1.191). Catalysed by mannose PTS system EIIAB component: UM146_08085; mannose PTS system EIIC component: UM146_08080; mannose PTS system EIID component: UM146_08075.
- GDP-L-fucose <=> GDP-4-dehydro-6-deoxy-D-mannose. GDP-L-fucose + NADP+ <=> GDP-4-dehydro-6-deoxy-D-mannose + NADPH + H+ (R05692, EC 1.1.1.271). Catalysed by GDP-L-fucose synthase: UM146_06530.
- D-Fructose => D-Fructose 6-phosphate. ATP + D-Fructose <=> ADP + D-Fructose 6-phosphate (R00760, EC 2.7.1.4). Catalysed by fructokinase: UM146_15385, UM146_18440.
- D-Glucose => alpha-D-Glucose 6-phosphate. Protein N(pi)-phospho-L-histidine + D-Glucose <=> Protein histidine + alpha-D-Glucose 6-phosphate (R02738, EC 2.7.1.199). Catalysed by sugar PTS system EIIA component: UM146_04535; glucose PTS system EIICB or EIICBA component: UM146_11820; maltose/glucose PTS system EIICB component: UM146_02355, UM146_09050; glucose PTS system EIICBA or EIICB component: UM146_19315.

## Other genes on the map
- UM146_00280: N-acetylneuraminate lyase [K01639; EC 4.1.3.3]
- UM146_01625: N-acylneuraminate cytidylyltransferase [K00983; EC 2.7.7.43]
- wecC (UM146_19075): UDP-N-acetyl-D-mannosamine dehydrogenase [K02472; EC 1.1.1.336]
- UM146_05525: bifunctional UDP-glucuronic acid decarboxylase/UDP-4-amino-4-deoxy-L-arabinose formyltransferase [K10011; EC 2.1.2.13, 1.1.1.305]
- UM146_05535: UDP-4-amino-4-deoxy-L-arabinose--oxoglutarate aminotransferase [K07806; EC 2.6.1.87]
- UM146_05530: undecaprenyl phosphate 4-deoxy-4-formamido-L-arabinose transferase [K10012; EC 2.4.2.53]
- UM146_05520: hypothetical protein [K13014; EC 3.5.1.-]
- UM146_06525: GDP-mannose 4,6-dehydratase [K01711; EC 4.2.1.47]

## Compounds on the reference map, across all species
UDP-glucose; D-Glucose; UDP-N-acetyl-alpha-D-glucosamine; UDP-alpha-D-galactose; D-Fructose 6-phosphate; D-Fructose; GDP-mannose; D-Glucose 1-phosphate; CMP-N-acetylneuraminate; N-Acetyl-D-glucosamine; D-Mannose; UDP-glucuronate; D-Xylose; UDP-D-xylose; D-Glucuronate; UDP-N-acetyl-D-galactosamine; D-Arabinose; L-Arabinose; alpha-D-Glucose; N-Acetylneuraminate; D-Mannose 6-phosphate; GDP-L-fucose; D-Glucosamine; D-Galacturonate; D-Glucosamine 6-phosphate; N-Acetyl-D-glucosamine 6-phosphate; GDP-glucose; alpha-D-Galactose 1-phosphate; Chitin; ADP-glucose; CDP-glucose; UDP-D-galacturonate; D-Mannose 1-phosphate; N-Acetyl-D-mannosamine; alpha-D-Glucose 6-phosphate; Pectin; Chitosan; UDP-L-arabinose; GDP-D-mannuronate; alpha-D-Galactose; Ferricytochrome b5; Ferrocytochrome b5; L-Fucose; UDP-N-acetylmuramate; N-Acetyl-D-galactosamine; UDP-N-acetyl-D-mannosamine; CDP-4-dehydro-6-deoxy-D-glucose; GDP-4-dehydro-6-deoxy-D-mannose; UDP-apiose; Chitobiose; CDP-abequose; UDP-L-rhamnose; GDP-L-galactose; 1,4-beta-D-Xylan; Arabinan; N-Acetylmuramate; GDP-6-deoxy-D-talose; L-Fucose 1-phosphate; GDP-6-deoxy-D-mannose; N-Glycoloyl-neuraminate; CDP-3,6-dideoxy-D-glucose; CDP-3,6-dideoxy-D-mannose; CMP-N-glycoloylneuraminate; UDP-alpha-D-galactofuranose; beta-L-Arabinose 1-phosphate; 1-Phospho-alpha-D-galacturonate; UDP-4-dehydro-6-deoxy-D-glucose; N-Acetyl-D-mannosamine 6-phosphate; CDP-4-dehydro-3,6-dideoxy-D-glucose; N-Acetyl-alpha-D-glucosamine 1-phosphate; UDP-N-acetyl-2-amino-2-deoxy-D-glucuronate; UDP-2-acetamido-4-dehydro-2,6-dideoxyglucose; UDP-2-acetamido-4-amino-2,4,6-trideoxy-alpha-D-glucose; UDP-N-acetyl-3-(1-carboxyvinyl)-D-glucosamine; D-Glucuronate 1-phosphate; D-Glucosaminide; alpha-D-Glucosamine 1-phosphate; UDP-N-acetyl-D-mannosaminouronate; N-Acetylneuraminate 9-phosphate; D-Galactosamine 6-phosphate; UDP-6-sulfoquinovose; UDP-N-acetyl-D-galactosaminuronic acid; GDP-L-gulose; UDP-L-Ara4N; UDP-L-Ara4FN; UDP-L-Ara4O; Undecaprenyl phosphate alpha-L-Ara4FN; Undecaprenyl phosphate alpha-L-Ara4N; alpha-D-Arabinopyranose 1-phosphate; N-Acetylmuramic acid 6-phosphate; GDP-D-arabinopyranose; CDP-4-dehydro-3,6-dideoxy-D-glucose epimer; CDP-ascarylose; UDP-4-keto-rhamnose; N-Acetyl-alpha-D-galactosamine 1-phosphate; UDP-L-arabinofuranose; UDP-2,3-diacetamido-2,3-dideoxy-alpha-D-glucuronate; UDP-2,3-diacetamido-2,3-dideoxy-alpha-D-mannuronate; 1,6-Anhydro-N-acetyl-beta-muramate; UDP-2-acetamido-2,6-dideoxy-beta-L-arabino-hexos-4-ulose; UDP-4-amino-4,6-dideoxy-N-acetyl-beta-L-altrosamine; UDP-2,4-bis(acetamido)-2,4,6-trideoxy-beta-L-altropyranose; 2,4-Bis(acetamido)-2,4,6-trideoxy-beta-L-altropyranose; Pseudaminic acid; CMP-pseudaminic acid; UDP-N,N'-diacetylbacillosamine; UDP-2-acetamido-3-amino-2,3-dideoxy-alpha-D-glucuronate; UDP-2-acetamido-2-deoxy-alpha-D-ribo-hex-3-uluronate; N,N'-Diacetyllegionaminate; CMP-N,N'-diacetyllegionaminate; 2,4-Diacetamido-2,4,6-trideoxy-D-mannopyranose; GDP-4-amino-4,6-dideoxy-alpha-D-mannose; GDP-4-acetamido-4,6-dideoxy-alpha-D-mannose; 3-Deoxy-D-glycero-D-galacto-non-2-ulopyranosonate; N-Acetylmuramic acid alpha-1-phosphate; 3-Deoxy-D-glycero-D-galacto-non-2-ulopyranosonate 9-phosphate; CMP-3-deoxy-D-glycero-D-galacto-non-2-ulopyranosonate; alpha-D-Galactosamine 1-phosphate

## Modules complete in this genome
- UDP-Glc biosynthesis, Glc => UDP-Glc (M00549)
- UDP-Gal biosynthesis, Gal => UDP-Gal (M00554)
- UDP-GlcNAc biosynthesis, prokaryotes, Fru-6P => UDP-GlcNAc (M00909)
- UDP-MurNAc biosynthesis, Fru-6P => UDP-MurNAc (M00995)
- GDP-Man biosynthesis, Fru-6P => GDP-Man (M01000)

## Related pathways
- Glycolysis / Gluconeogenesis; Pentose and glucuronate interconversions; Fructose and mannose metabolism; Galactose metabolism; Ascorbate and aldarate metabolism; Starch and sucrose metabolism; Polyketide sugar unit biosynthesis; Acarbose and validamycin biosynthesis; Lipopolysaccharide biosynthesis; Peptidoglycan biosynthesis
